1496.5985.PATRIC.KEGGprot.bhi (csbl/cdifficile_diet_interactions): Phenylalanine metabolism
Organism: an organism or community that the file does not name
13 reactions and 32 genes.
The model file names no subsystems; reactions are grouped by the subsystem or pathway that their identifiers have in BiGG, VMH, KEGG or MetaCyc, so a group may be only a fragment of its pathway.
Gene identifiers with a prefix, such as pdc:CDIF630_03250, appear to be sequence matches in KEGG and can belong to other species.

- CoA + Acetaldehyde + NAD ⇌ Acetyl-CoA + NADH + H+ in the cytosol. Acetaldehyde Dehydrogenase (Acetylating) (EC 1.2.1.10), encoded by pdc:CDIF630_03250 or cdf:CD630_03340 or cdc:CD196_1792.
- Acetyl-CoA + Succinyl-CoA ⇌ 3-Oxoadipyl-CoA + CoA in the cytosol. Succinyl-CoA:acetyl-CoA C-acyltransferase (EC 2.3.1.-, 2.3.1.16, 2.3.1.174), no gene assigned.
- (3S)-3-Hydroxyadipyl-CoA + NAD ⇌ 3-Oxoadipyl-CoA + NADH + H+ in the cytosol. 3-Hydroxyadipyl-Coa Dehydrogenase (EC 1.1.1.157, 1.1.1.35), encoded by cdf:CD630_10580.
- (E)-Cinnamate + NADH + H+ ⇌ Phenylpropanoate + NAD in the cytosol. Phenylpropanoate:NAD+ delta2-oxidoreductase (EC 1.3.1.31), encoded by twi:Thewi_0323 or tep:TepRe1_1798.
- NADH + O2 + H+ + Phenylpropanoate → cis-3-(3-carboxyethyl)-3,5-cyclohexadiene-1,2-diol + NAD in the cytosol. 3-phenylpropanoate,NADH:oxygen oxidoreductase (2,3-hydroxylating) (EC 1.14.12.19), encoded by mten:GWK48_09685.
- Hippurate + H2O ⇌ Glycine + Benzoate in the cytosol. N-Benzoylglycine amidohydrolase (EC 3.5.1.32), encoded by ear:CCG31310 or cpau:EHF44_05290 or cjj:CJJ81176_1004 or roy:G3A56_12125 or bapi:BBC0122_000750 or ngg:RG540_CH38170 or neo:CYG48_17335 or ngl:RG1141_CH37520 or bage:BADSM9389_38660 or sht:KO02_09355.
- Phenylpyruvate + L-Glutamate ⇌ L-Phenylalanine + 2-Oxoglutarate in the cytosol. Phenylalanine Transaminase (EC 2.6.1.1, 2.6.1.5, 2.6.1.57), encoded by cdf:CD630_13390 or cdf:CD630_23820 or mdv:C5Q96_00430 or cdf:CD630_01070 or pdc:CDIF630_03092 or tep:TepRe1_2041 or cdf:CD630_15490 or cdf:CD630_22000.
- O2 + L-Phenylalanine → 2-Phenylacetamide + H2O + CO2 in the cytosol. L-Phenylalanine:oxygen 2-oxidoreductase (decarboxylating) (EC 1.11.1.21, 1.11.1.7, 1.13.12.9), no gene assigned.
- 2-Phenylacetamide + H2O + H+ ⇌ PACT + NH3 in the cytosol. 2-phenylacetamide amidohydrolase (EC 3.5.1.4), encoded by fbt:D770_25305 or lagg:B0E33_10030.
- ATP + CoA + PACT → Phenylacetyl-CoA + PPi + AMP + 2 H+ in the cytosol. Phenylacetate-Coa Ligase (EC 6.2.1.30), encoded by dba:Dbac_1405 or dalk:DSCA_28400 or dwd:DSCW_47150.
- NADH + O2 + H+ + (E)-Cinnamate → cis-3-(3-Carboxyethenyl)-3,5-cyclohexadiene-1,2-diol + NAD in the cytosol. trans-Cinnamate,NADH:oxygen oxidoreductase (2,3-hydroxylating) (EC 1.14.12.19), encoded by mten:GWK48_09685.
- O2 + Phenylpyruvate → 2-Hydroxyphenylacetate + CO2 in the cytosol. Phenylpyruvate Dioxygenase (EC 1.13.11.27), encoded by eta:ETA_15010.
- Caffeoyl-CoA + S-Adenosyl-L-methionine ⇌ Feruloyl-CoA + S-Adenosyl-homocysteine + H+ in the cytosol. Caffeoyl-CoA O-methyltransferase (EC 2.1.1.104), encoded by bce:BC4378.

Genes: pdc:CDIF630_03250, cdf:CD630_03340, cdc:CD196_1792, twi:Thewi_0323, tep:TepRe1_1798, ear:CCG31310, cpau:EHF44_05290, cjj:CJJ81176_1004, roy:G3A56_12125, bapi:BBC0122_000750, ngg:RG540_CH38170, neo:CYG48_17335, ngl:RG1141_CH37520, bage:BADSM9389_38660, sht:KO02_09355, cdf:CD630_13390, cdf:CD630_23820, mdv:C5Q96_00430, cdf:CD630_01070, pdc:CDIF630_03092, tep:TepRe1_2041, cdf:CD630_15490, cdf:CD630_22000, cdf:CD630_10580, mten:GWK48_09685, fbt:D770_25305, lagg:B0E33_10030, dba:Dbac_1405, dalk:DSCA_28400, dwd:DSCW_47150, eta:ETA_15010, bce:BC4378